1-Acyl-sn-glycero-3-phosphoglycerol (N-C16:0) metabolism (SMP0702475)

Organism: Escherichia coli LF82
Category: Metabolite Pathway / Metabolic
Propagated by homology from SMP0653502

Description
The metabolism of 1-Acyl-sn-glycero-3-phosphoethanolamine compounds represents a tightly coordinated sequence of biosynthetic and degradative processes that connect lipid metabolism with central carbon pathways such as glycolysis. The pathway typically begins with the formation of glycerol 3-phosphate, generated through the NADPH-dependent reduction of dihydroxyacetone phosphate (DHAP) by glycerol-3-phosphate dehydrogenase, linking the lipid pathway to glycolytic intermediates. This glycerol 3-phosphate then serves as a foundational scaffold for phospholipid biosynthesis. In the first acylation step, glycerol-3-phosphate acyltransferase transfers an acyl group from a corresponding acyl-CoA (such as lauroyl-, myristoyl-, or palmitoyl-CoA) to the sn-1 position, producing a lysophosphatidic acid (LysoPA) species. A second acyl chain, typically unsaturated, is added at the sn-2 position by 1-acylglycerol-3-phosphate O-acyltransferase, forming a fully acylated phosphatidic acid (PA). This PA is then activated by CDP-diglyceride synthetase using cytidine triphosphate (CTP) to yield CDP-diacylglycerol (CDP-DG), a key intermediate in the biosynthesis of phospholipids. Through the action of phosphatidylserine synthase, L-serine is incorporated to form phosphatidylserine (PS), which is subsequently decarboxylated by phosphatidylserine decarboxylase to produce phosphatidylethanolamine (PE). This PE can then undergo N-acylation of its ethanolamine headgroup, catalyzed by phospholipase A1, which transfers an additional acyl group (often saturated) from an acyl-CoA to form 1-Acyl-sn-glycero-3-phosphoethanolamine (N-acyl-PE). At this point, the N-acyl-PE molecule may function as a membrane-associated signaling or structural lipid. However, it can also be routed back into central metabolism. Glycerophosphoryl diester phosphodiesterase hydrolyzes the compound to yield 1-acyl-sn-glycerol 3-phosphate, ethanolamine, and a proton. The liberated ethanolamine is further catabolized by ethanolamine ammonia-lyase, which converts it into acetaldehyde and ammonia. Acetaldehyde is then oxidized by acetaldehyde dehydrogenase in the presence of NAD⁺ and Coenzyme A to form acetyl-CoA, a core metabolic intermediate that feeds directly into the TCA cycle or glycolysis via the acetyl-CoA.